Fructose and mannose metabolism in Arabidopsis thaliana
Subsystem of iRS1597 (opencobra/m_model_collection), a genome-scale metabolic model of Arabidopsis thaliana. It holds 15 reactions and 55 genes.
The model file names no subsystems; reactions are grouped by the subsystem or pathway that their identifiers have in BiGG, VMH, KEGG or MetaCyc, so a group may be only a fragment of its pathway.

- GDP-4-dehydro-6-deoxy-D-mannose + H2O -> GDP-mannose in the cytoplasm. GDP-mannose 4,6-hydro-lyase, encoded by MUR1 or GMD1.
- Orthophosphate + GDP-mannose <-> D-Mannose 1-phosphate + GDP + H+ in the cytoplasm. GDP:D-mannose-1-phosphate guanylyltransferase, encoded by CYT1 or AT3G55590.
- D-Mannose 1-phosphate <-> D-Mannose 6-phosphate in the cytoplasm. D-Mannose 6-phosphate 1,6-phosphomutase, encoded by PMM.
- 2 H+ + ADP + D-Mannose 6-phosphate -> ATP + D-Mannose in the cytoplasm. ATP:D-mannose 6-phosphotransferase, no gene assigned.
- beta-D-Fructose 6-phosphate <-> D-Mannose 6-phosphate in the cytoplasm. D-mannose-6-phosphate aldose-ketose-isomerase, encoded by DIN9 and MEE31.
- GDP-mannose -> GDP + Mannoglycan in the cytoplasm. R00887, encoded by CALS1 or AT1G11880 or AT1G14070 or FUT6 or EBS3 or EBS1 or FUT13 or AT1G78800 or FUT2 or CALS5 or FUT10 or FUT5 or LEW3 or AT2G44660 or GAUT9 or QUA1 or SQD2 or ALG10 or AT5G14850 or PNT1 or AT5G38460.
- beta-D-Fructose 1,6-bisphosphate + Orthophosphate + H+ <-> Diphosphate + beta-D-Fructose 6-phosphate in the cytoplasm. diphosphate:beta-D-fructose-6-phosphate 1-phosphotransferase, encoded by ((AT1G12000 and MEE51) and AT1G76550) or AT1G20950.
- beta-D-Fructose 6-phosphate + ADP + 2 H+ -> D-Fructose + ATP in the cytoplasm. ATP:D-fructose 6-phosphotransferase, encoded by AT1G06030 or AT1G66430 or (AT2G31390 and AT5G51830 and AT5G51830) or AT3G59480 or AT4G10260 or HXK3 or HXK2 or HXK1 or HKL3.
- NADH + D-Fructose + H+ <-> D-Sorbitol + NAD+ in the cytoplasm. D-Glucitol:NAD+ 2-oxidoreductase, no gene assigned.
- 2-Dehydro-3-deoxy-L-rhamnonate <-> (S)-Lactaldehyde + Pyruvate in the cytoplasm. R02261_c, encoded by HPL1.
- Glycerone phosphate + D-Glyceraldehyde <-> D-Fructose 1-phosphate in the cytoplasm. D-Fructose 1-phosphate D-glyceraldehyde-3-phosphate-lyase, encoded by PDE345 and FBA1 and FBA6 and FBA8 and FBA7 and FBA5 and FBA2 and FBA4.
- beta-D-Fructose 2,6-bisphosphate + H2O -> beta-D-Fructose 6-phosphate + Orthophosphate in the cytoplasm. D-Fructose-2,6-bisphosphate 2-phosphohydrolase, encoded by F2KP.
- beta-D-Fructose 2,6-bisphosphate + 2 H+ + ADP -> ATP + beta-D-Fructose 6-phosphate in the cytoplasm. ATP:D-fructose-6-phosphate 2-phosphotransferase, encoded by F2KP.
- NADPH + GDP-4-dehydro-6-deoxy-D-mannose + H+ -> GDP-L-fucose + NADP+ in the cytoplasm. GDP-L-fucose:NADP+ 4-oxidoreductase (3,5-epimerizing), encoded by GER2 or GER1.
- NADPH + 4 H+ + Oxygen + 3,5-Dibromo-4-hydroxybenzonitrile -> 2,6-Dibromohydroquinone + H2O + Hydrogen cyanide + NADP+ in the cytoplasm. bromoxynil,NADPH:oxygen oxidoreductase, encoded by SQP2.